Generated by homology with MetaCyc database (JunGeng/Microbiota-D3): Entner-Doudoroff pathway II (non-phosphorylative)
Organism: an organism or community that the file does not name
4 reactions and 5 genes.

reaction | equation | compartment | EC | gene rule | PMID
GKI-RXN: glycerate 2-kinase | ATP + (R)-glycerate → 2-phospho-D-glycerate + ADP + H+ | system | 2.7.1.165 | WP_022037344.1 | -
2PGADEHYDRAT-RXN: enolase;phosphoglycerate enolase;phosphopyruvate hydratase | 2-phospho-D-glycerate ⇌ phosphoenolpyruvate + H2O | system | 4.2.1.11 | WP_024853193.1 or WP_024854688.1 | -
PEPDEPHOS-RXN: pyruvate kinase | ADP + phosphoenolpyruvate + H+ → ATP + pyruvate | system | 2.7.1.40 | WP_024852453.1 | -
PYRUFLAVREDUCT-RXN: pyruvate synthase;pyruvate:ferredoxin oxidoreductase;pyruvate ferredoxin oxidoreductase;pyruvate-ferredoxin oxidoreductase | CoA + 2 Oxidized-ferredoxins + pyruvate ⇌ acetyl-CoA + CO2 + H+ + 2 Reduced-ferredoxins | system | 1.2.7.1 | WP_024854324.1 | -

Genes: WP_022037344.1, WP_024854324.1, WP_024853193.1, WP_024854688.1, WP_024852453.1